# Metabolic pathways - Pyrodictium delaneyi (part 1 of 4)
KEGG pathway pdl01100
Organism: Pyrodictium delaneyi (Prokaryotes > Archaea > Thermoproteota > Pyrodictium)
Derived from the reference map by orthology, which does not show that the pathway is active here.
Class: Pathway map

## Glycolysis, core module involving three-carbon compounds (module M00002, complete in this genome)
1) Glycerone phosphate <=> D-Glyceraldehyde 3-phosphate. D-Glyceraldehyde 3-phosphate <=> Glycerone phosphate (R01015, EC 5.3.1.1). Catalysed by triosephosphate isomerase (TIM): Pyrde_0049.
2) D-Glyceraldehyde 3-phosphate <=> 3-Phospho-D-glyceroyl phosphate. D-Glyceraldehyde 3-phosphate + Orthophosphate + NAD+ <=> 3-Phospho-D-glyceroyl phosphate + NADH + H+ (R01061, EC 1.2.1.59). Catalysed by glyceraldehyde-3-phosphate dehydrogenase (NAD(P)+) (phosphorylating): Pyrde_1673. Alternatively: D-Glyceraldehyde 3-phosphate + Orthophosphate + NADP+ <=> 3-Phospho-D-glyceroyl phosphate + NADPH + H+ (R01063, EC 1.2.1.59). Catalysed by glyceraldehyde-3-phosphate dehydrogenase (NAD(P)+) (phosphorylating): Pyrde_1673.
3) 3-Phospho-D-glyceroyl phosphate <=> 3-Phospho-D-glycerate. ATP + 3-Phospho-D-glycerate <=> ADP + 3-Phospho-D-glyceroyl phosphate (R01512, EC 2.7.2.3). Catalysed by phosphoglycerate kinase: Pyrde_1674.
Alternative to steps 2-3: D-Glyceraldehyde 3-phosphate <=> 3-Phospho-D-glycerate. D-Glyceraldehyde 3-phosphate + H2O + 2 Oxidized ferredoxin <=> 3-Phospho-D-glycerate + 2 H+ + 2 Reduced ferredoxin (R07159, EC 1.2.7.6). Catalysed by glyceraldehyde-3-phosphate dehydrogenase (ferredoxin): Pyrde_0538.
4) 3-Phospho-D-glycerate <=> 2-Phospho-D-glycerate. 2-Phospho-D-glycerate <=> 3-Phospho-D-glycerate (R01518, EC 5.4.2.12). Catalysed by 2,3-bisphosphoglycerate-independent phosphoglycerate mutase: Pyrde_1131.
5) 2-Phospho-D-glycerate <=> Phosphoenolpyruvate. 2-Phospho-D-glycerate <=> Phosphoenolpyruvate + H2O (R00658, EC 4.2.1.11). Catalysed by enolase 1/2/3: Pyrde_1645.
6) Phosphoenolpyruvate <=> Pyruvate. ATP + Pyruvate <=> ADP + Phosphoenolpyruvate (R00200, EC 2.7.1.40). Catalysed by pyruvate kinase: Pyrde_1716.

## C5 isoprenoid biosynthesis, mevalonate pathway, archaea (module M00849, complete in this genome)
1) Acetyl-CoA <=> Acetoacetyl-CoA. 2 Acetyl-CoA <=> CoA + Acetoacetyl-CoA (R00238, EC 2.3.1.9). Catalysed by acetyl-CoA C-acetyltransferase: Pyrde_0240, Pyrde_0426.
2) Acetoacetyl-CoA + Acetyl-CoA <=> (S)-3-Hydroxy-3-methylglutaryl-CoA. (S)-3-Hydroxy-3-methylglutaryl-CoA + CoA <=> Acetyl-CoA + H2O + Acetoacetyl-CoA (R01978, EC 2.3.3.10). Catalysed by hydroxymethylglutaryl-CoA synthase: Pyrde_0239.
3) (S)-3-Hydroxy-3-methylglutaryl-CoA <=> (R)-Mevalonate. (R)-Mevalonate + CoA + 2 NADP+ <=> (S)-3-Hydroxy-3-methylglutaryl-CoA + 2 NADPH + 2 H+ (R02082, EC 1.1.1.34). Catalysed by hydroxymethylglutaryl-CoA reductase (NADPH): Pyrde_0242.
4) (R)-Mevalonate <=> (R)-5-Phosphomevalonate. ATP + (R)-Mevalonate <=> ADP + (R)-5-Phosphomevalonate (R02245, EC 2.7.1.36). Catalysed by mevalonate kinase: Pyrde_1615.
5) (R)-5-Phosphomevalonate <=> trans-Anhydromevalonate 5-phosphate. (R)-5-Phosphomevalonate <=> trans-Anhydromevalonate 5-phosphate + H2O (R12894, EC 4.2.1.182). Catalysed by phosphomecalonate degydratase small subunit: Pyrde_0502; phosphomecalonate degydratase large subunit: Pyrde_0503.
6) trans-Anhydromevalonate 5-phosphate <=> Isopentenyl phosphate. trans-Anhydromevalonate 5-phosphate <=> Isopentenyl phosphate + CO2 (R12895, EC 4.1.1.126). Catalysed by flavin prenyltransferase: Pyrde_0581; anhydromevalonate phosphate decarboxylase: Pyrde_0504.
7) From the product of step 3: (R)-Mevalonate <=> (R)-Mevalonate 3-phosphate. Reaction R10779. No gene is listed for this step.
8) (R)-Mevalonate 3-phosphate <=> (R)-Mevalonate 3,5-bisphosphate. Reaction R10780. No gene is listed for this step.
9) (R)-Mevalonate 3,5-bisphosphate <=> Isopentenyl phosphate. Reaction R10781. No gene is listed for this step.
10) Isopentenyl phosphate <=> Isopentenyl diphosphate. ATP + Isopentenyl phosphate <=> ADP + Isopentenyl diphosphate (R10093, EC 2.7.4.26). Catalysed by isopentenyl phosphate kinase: Pyrde_2023.
11) Isopentenyl diphosphate <=> Dimethylallyl diphosphate (R01123, EC 5.3.3.2). Catalysed by isopentenyl-diphosphate Delta-isomerase: Pyrde_2022.

## Pentose bisphosphate pathway (nucleoside degradation), archaea, nucleoside/NMP => 3-PGA/glycerone phosphate (module M00968, complete in this genome)
1) Uridine <=> alpha-D-Ribose 1-phosphate. Uridine + Orthophosphate <=> Uracil + alpha-D-Ribose 1-phosphate (R01876, EC 2.4.2.3). Catalysed by uridine phosphorylase: Pyrde_0633, Pyrde_0966.
2) New starting compound: Guanosine <=> alpha-D-Ribose 1-phosphate. Reaction R02147. No gene is listed for this step.
3) alpha-D-Ribose 1-phosphate <=> D-Ribose 1,5-bisphosphate. Reaction R11535 or R13089. No gene is listed for this step.
4) New starting compound: AMP <=> D-Ribose 1,5-bisphosphate. AMP + Orthophosphate <=> Adenine + D-Ribose 1,5-bisphosphate (R10836, EC 2.4.2.57). Catalysed by AMP phosphorylase: Pyrde_2037.
5) New starting compound: CMP <=> D-Ribose 1,5-bisphosphate. CMP + Orthophosphate <=> Cytosine + D-Ribose 1,5-bisphosphate (R10837, EC 2.4.2.57). Catalysed by AMP phosphorylase: Pyrde_2037.
6) New starting compound: UMP <=> D-Ribose 1,5-bisphosphate. UMP + Orthophosphate <=> Uracil + D-Ribose 1,5-bisphosphate (R10838, EC 2.4.2.57). Catalysed by AMP phosphorylase: Pyrde_2037.
7) D-Ribose 1,5-bisphosphate <=> D-Ribulose 1,5-bisphosphate (R10555, EC 5.3.1.29). Catalysed by ribose 1,5-bisphosphate isomerase: Pyrde_1813, Pyrde_1814.
8) D-Ribulose 1,5-bisphosphate <=> 3-Phospho-D-glycerate. D-Ribulose 1,5-bisphosphate + Oxygen <=> 3-Phospho-D-glycerate + 2-Phosphoglycolate (R03140, EC 4.1.1.39). Catalysed by ribulose-bisphosphate carboxylase large chain: Pyrde_1506.
9) From the product of step 7: D-Ribulose 1,5-bisphosphate <=> D-Ribulose 1-phosphate. Reaction R13090. No gene is listed for this step.
10) D-Ribulose 1-phosphate <=> Glycerone phosphate. D-Ribulose 1-phosphate <=> Glycerone phosphate + Glycolaldehyde (R12696, EC 4.1.2.17). Catalysed by L-fuculose-phosphate aldolase: Pyrde_1304.

## Tryptophan biosynthesis, chorismate => tryptophan (module M00023, complete in this genome)
1) Chorismate <=> Anthranilate. Chorismate + Ammonia <=> Anthranilate + Pyruvate + H2O (R00985, EC 4.1.3.27). Catalysed by anthranilate synthase component I: Pyrde_0935; anthranilate synthase component II: Pyrde_0934. Alternatively: Chorismate + L-Glutamine <=> Anthranilate + Pyruvate + L-Glutamate (R00986, EC 4.1.3.27). Catalysed by anthranilate synthase component I: Pyrde_0935; anthranilate synthase component II: Pyrde_0934.
2) Anthranilate <=> N-(5-Phospho-D-ribosyl)anthranilate. N-(5-Phospho-D-ribosyl)anthranilate + Diphosphate <=> Anthranilate + 5-Phospho-alpha-D-ribose 1-diphosphate (R01073, EC 2.4.2.18). Catalysed by anthranilate phosphoribosyltransferase: Pyrde_0937.
3) N-(5-Phospho-D-ribosyl)anthranilate <=> 1-(2-Carboxyphenylamino)-1-deoxy-D-ribulose 5-phosphate (R03509, EC 5.3.1.24). Catalysed by phosphoribosylanthranilate isomerase: Pyrde_0936.
4) 1-(2-Carboxyphenylamino)-1-deoxy-D-ribulose 5-phosphate <=> Indoleglycerol phosphate. 1-(2-Carboxyphenylamino)-1-deoxy-D-ribulose 5-phosphate <=> Indoleglycerol phosphate + CO2 + H2O (R03508, EC 4.1.1.48). Catalysed by indole-3-glycerol phosphate synthase: Pyrde_0933.
5) Indoleglycerol phosphate <=> L-Tryptophan. L-Serine + Indoleglycerol phosphate <=> L-Tryptophan + D-Glyceraldehyde 3-phosphate + H2O (R02722, EC 4.2.1.20). Catalysed by tryptophan synthase alpha chain: Pyrde_0939; tryptophan synthase beta chain: Pyrde_0483, Pyrde_0938.

## De novo pyrimidine biosynthesis, glutamine (+ PRPP) => UMP (module M00051, complete in this genome)
1) L-Glutamine <=> Carbamoyl phosphate. 2 ATP + L-Glutamine + HCO3- + H2O <=> 2 ADP + Orthophosphate + L-Glutamate + Carbamoyl phosphate (R00575, EC 6.3.5.5). Catalysed by carbamoyl-phosphate synthase large subunit: Pyrde_0371; carbamoyl-phosphate synthase small subunit: Pyrde_0372.
2) Carbamoyl phosphate <=> N-Carbamoyl-L-aspartate. Carbamoyl phosphate + L-Aspartate <=> Orthophosphate + N-Carbamoyl-L-aspartate (R01397, EC 2.1.3.2). Catalysed by aspartate carbamoyltransferase catalytic subunit: Pyrde_0659; aspartate carbamoyltransferase regulatory subunit: Pyrde_0658.
3) N-Carbamoyl-L-aspartate <=> (S)-Dihydroorotate. (S)-Dihydroorotate + H2O <=> N-Carbamoyl-L-aspartate (R01993, EC 3.5.2.3). Catalysed by dihydroorotase: Pyrde_0656.
4) (S)-Dihydroorotate <=> Orotate. (S)-Dihydroorotate + NAD+ <=> Orotate + H+ + NADH (R01869, EC 1.3.1.14). Catalysed by dihydroorotate dehydrogenase electron transfer subunit: Pyrde_0657; dihydroorotate dehydrogenase (NAD+) catalytic subunit: Pyrde_0797.
5) Orotate + 5-Phospho-alpha-D-ribose 1-diphosphate <=> Orotidine 5'-phosphate. Orotidine 5'-phosphate + Diphosphate <=> Orotate + 5-Phospho-alpha-D-ribose 1-diphosphate (R01870, EC 2.4.2.10). Catalysed by orotate phosphoribosyltransferase: Pyrde_0660.
6) Orotidine 5'-phosphate <=> UMP. Orotidine 5'-phosphate <=> UMP + CO2 (R00965, EC 4.1.1.23). Catalysed by orotidine-5'-phosphate decarboxylase: Pyrde_0661.

## Threonine biosynthesis, aspartate => homoserine => threonine (module M00018, complete in this genome)
1) L-Aspartate <=> 4-Phospho-L-aspartate. ATP + L-Aspartate <=> ADP + 4-Phospho-L-aspartate (R00480, EC 2.7.2.4). Catalysed by aspartate kinase: Pyrde_0377.
2) 4-Phospho-L-aspartate <=> L-Aspartate 4-semialdehyde. L-Aspartate 4-semialdehyde + Orthophosphate + NADP+ <=> 4-Phospho-L-aspartate + NADPH + H+ (R02291, EC 1.2.1.11). Catalysed by aspartate-semialdehyde dehydrogenase: Pyrde_0376.
3) L-Aspartate 4-semialdehyde <=> L-Homoserine. L-Homoserine + NAD+ <=> L-Aspartate 4-semialdehyde + NADH + H+ (R01773, EC 1.1.1.3). Catalysed by homoserine dehydrogenase: Pyrde_0378. Alternatively: L-Homoserine + NADP+ <=> L-Aspartate 4-semialdehyde + NADPH + H+ (R01775, EC 1.1.1.3). Catalysed by homoserine dehydrogenase: Pyrde_0378.
4) L-Homoserine <=> O-Phospho-L-homoserine. ATP + L-Homoserine <=> ADP + O-Phospho-L-homoserine (R01771, EC 2.7.1.39). Catalysed by homoserine kinase: Pyrde_0020.
5) O-Phospho-L-homoserine <=> L-Threonine. O-Phospho-L-homoserine + H2O <=> L-Threonine + Orthophosphate (R01466, EC 4.2.3.1). Catalysed by threonine synthase: Pyrde_1784.

## Lysine biosynthesis, mediated by LysW, 2-aminoadipate => lysine (module M00031, complete in this genome)
1) L-2-Aminoadipate <=> LysW-gamma-L-alpha-aminoadipate. L-2-Aminoadipate + alpha-Aminoadipate carrier protein LysW + ATP <=> LysW-gamma-L-alpha-aminoadipate + ADP + Orthophosphate (R09775, EC 6.3.2.43). Catalysed by [lysine-biosynthesis-protein LysW]---L-2-aminoadipate ligase: Pyrde_1837.
2) LysW-gamma-L-alpha-aminoadipate <=> LysW-gamma-L-alpha-aminoadipyl 6-phosphate. LysW-gamma-L-alpha-aminoadipate + ATP <=> LysW-gamma-L-alpha-aminoadipyl 6-phosphate + ADP (R09776, EC 2.7.2.17). Catalysed by [amino group carrier protein]-L-2-aminoadipate/L-glutamate 6-kinase: Pyrde_1834.
3) LysW-gamma-L-alpha-aminoadipyl 6-phosphate <=> LysW-gamma-L-alpha-aminoadipate 6-semialdehyde. LysW-gamma-L-alpha-aminoadipyl 6-phosphate + NADPH + H+ <=> LysW-gamma-L-alpha-aminoadipate 6-semialdehyde + NADP+ + Orthophosphate (R09777, EC 1.2.1.103). Catalysed by [amino group carrier protein]-6-phospho-L-2-aminoadipate/5-phospho-L-glutamate reductase: Pyrde_1835.
4) LysW-gamma-L-alpha-aminoadipate 6-semialdehyde <=> LysW-gamma-L-lysine. LysW-gamma-L-alpha-aminoadipate 6-semialdehyde + L-Glutamate <=> LysW-gamma-L-lysine + 2-Oxoglutarate (R09778, EC 2.6.1.118). Catalysed by [amino-group carrier protein]-gamma-(L-lysyl/L-ornithyl)-L-glutamate aminotransferase: Pyrde_1838.
5) LysW-gamma-L-lysine <=> L-Lysine. LysW-gamma-L-lysine + H2O <=> L-Lysine + alpha-Aminoadipate carrier protein LysW (R09779, EC 3.5.1.130). Catalysed by [amino group carrier protein]-lysine/ornithine hydrolase: Pyrde_1839.

## Pyrimidine ribonucleotide biosynthesis, UMP => UDP/UTP,CDP/CTP (module M00052, complete in this genome)
1) UMP <=> UDP. ATP + UMP <=> ADP + UDP (R00158, EC 2.7.4.22). Catalysed by uridylate kinase: Pyrde_1775.
2) UDP <=> UTP. ATP + UDP <=> ADP + UTP (R00156, EC 2.7.4.6). Catalysed by nucleoside-diphosphate kinase: Pyrde_2011.
3) UTP <=> CTP. ATP + UTP + Ammonia <=> ADP + Orthophosphate + CTP (R00571, EC 6.3.4.2). Catalysed by CTP synthase: Pyrde_0663. Alternatively: ATP + UTP + L-Glutamine + H2O <=> ADP + Orthophosphate + CTP + L-Glutamate (R00573, EC 6.3.4.2). Catalysed by CTP synthase: Pyrde_0663.
4) CTP <=> CDP. ATP + CDP <=> ADP + CTP (R00570, EC 2.7.4.6). Catalysed by nucleoside-diphosphate kinase: Pyrde_2011.

## Ornithine biosynthesis, mediated by LysW, glutamate => ornithine (module M00763, complete in this genome)
1) L-Glutamate <=> LysW-L-glutamate. L-Glutamate + alpha-Aminoadipate carrier protein LysW + ATP <=> LysW-L-glutamate + ADP + Orthophosphate (R10929, EC 6.3.2.60). Catalysed by glutamate---[amino group carrier protein] ligase: Pyrde_0370.
2) LysW-L-glutamate <=> LysW-L-glutamyl 5-phosphate. LysW-L-glutamate + ATP <=> LysW-L-glutamyl 5-phosphate + ADP (R10930, EC 2.7.2.19). Catalysed by [amino group carrier protein]-L-2-aminoadipate/L-glutamate 6-kinase: Pyrde_1834.
3) LysW-L-glutamyl 5-phosphate <=> LysW-L-glutamate 5-semialdehyde. LysW-L-glutamyl 5-phosphate + NADPH + H+ <=> LysW-L-glutamate 5-semialdehyde + NADP+ + Orthophosphate (R10931, EC 1.2.1.106). Catalysed by [amino group carrier protein]-6-phospho-L-2-aminoadipate/5-phospho-L-glutamate reductase: Pyrde_1835.
4) LysW-L-glutamate 5-semialdehyde <=> LysW-L-ornithine. LysW-L-glutamate 5-semialdehyde + L-Glutamate <=> LysW-L-ornithine + 2-Oxoglutarate (R10932, EC 2.6.1.-). Catalysed by [amino-group carrier protein]-gamma-(L-lysyl/L-ornithyl)-L-glutamate aminotransferase: Pyrde_1838.
5) LysW-L-ornithine <=> L-Ornithine. LysW-L-ornithine + H2O <=> L-Ornithine + alpha-Aminoadipate carrier protein LysW (R10933, EC 3.5.1.132). Catalysed by [amino group carrier protein]-lysine/ornithine hydrolase: Pyrde_1839.

## Molybdenum cofactor biosynthesis, GTP => molybdenum cofactor (module M00880, complete in this genome)
1) GTP <=> (8S)-3',8-Cyclo-7,8-dihydroguanosine 5'-triphosphate. GTP + S-Adenosyl-L-methionine + Reduced acceptor <=> (8S)-3',8-Cyclo-7,8-dihydroguanosine 5'-triphosphate + 5'-Deoxyadenosine + L-Methionine + Acceptor (R09394, EC 4.1.99.22). Catalysed by GTP 3',8-cyclase: Pyrde_1127.
2) (8S)-3',8-Cyclo-7,8-dihydroguanosine 5'-triphosphate <=> Precursor Z. (8S)-3',8-Cyclo-7,8-dihydroguanosine 5'-triphosphate + H2O <=> Precursor Z + Diphosphate (R11372, EC 4.6.1.17). Catalysed by cyclic pyranopterin monophosphate synthase: Pyrde_1641.
3) Precursor Z <=> Molybdopterin. Precursor Z + 2 Thiocarboxy-[sulfur-carrier protein] <=> Molybdopterin + 2 Sulfur-carrier protein (R09395, EC 2.8.1.12). Catalysed by MoaE-MoaD fusion protein: Pyrde_1390.
4) Molybdopterin <=> Adenylated molybdopterin. ATP + Molybdopterin <=> Diphosphate + Adenylated molybdopterin (R09726, EC 2.7.7.75). Catalysed by molybdopterin adenylyltransferase: Pyrde_1821.
5) Adenylated molybdopterin <=> Molybdoenzyme molybdenum cofactor. Adenylated molybdopterin + Molybdate <=> Molybdoenzyme molybdenum cofactor + AMP + H2O (R09735, EC 2.10.1.1). Catalysed by molybdopterin molybdotransferase: Pyrde_0681.

## Thiamine biosynthesis, archaea, AIR (+ NAD+) => TMP/TPP (module M00896, complete in this genome)
1) Glycine + NAD+ <=> ADP-5-ethyl-4-methylthiazole-2-carboxylate. NAD+ + Glycine + Hydrogen sulfide <=> Nicotinamide + ADP-5-ethyl-4-methylthiazole-2-carboxylate + 3 H2O (R12026, EC 2.4.2.59). Catalysed by sulfide-dependent adenosine diphosphate thiazole synthase: Pyrde_0220, Pyrde_0347.
2) ADP-5-ethyl-4-methylthiazole-2-carboxylate <=> 2-(2-Carboxy-4-methylthiazol-5-yl)ethyl phosphate. Reaction R10711. No gene is listed for this step.
3) New starting compound: Aminoimidazole ribotide <=> 4-Amino-2-methyl-5-(phosphooxymethyl)pyrimidine. Aminoimidazole ribotide + S-Adenosyl-L-methionine <=> 4-Amino-2-methyl-5-(phosphooxymethyl)pyrimidine + 5'-Deoxyadenosine + L-Methionine + Formate + CO (R03472, EC 4.1.99.17). Catalysed by phosphomethylpyrimidine synthase: Pyrde_0348.
4) 4-Amino-2-methyl-5-(phosphooxymethyl)pyrimidine <=> 4-Amino-5-hydroxymethyl-2-methylpyrimidine diphosphate. ATP + 4-Amino-2-methyl-5-(phosphooxymethyl)pyrimidine <=> ADP + 4-Amino-5-hydroxymethyl-2-methylpyrimidine diphosphate (R04509, EC 2.7.4.7). Catalysed by hydroxymethylpyrimidine kinase / phosphomethylpyrimidine kinase / thiamine-phosphate diphosphorylase: Pyrde_0221.
5) 4-Amino-5-hydroxymethyl-2-methylpyrimidine diphosphate + 2-(2-Carboxy-4-methylthiazol-5-yl)ethyl phosphate <=> Thiamin monophosphate. 4-Amino-5-hydroxymethyl-2-methylpyrimidine diphosphate + 2-(2-Carboxy-4-methylthiazol-5-yl)ethyl phosphate <=> Thiamin monophosphate + Diphosphate + CO2 (R10712, EC 2.5.1.3). Catalysed by hydroxymethylpyrimidine kinase / phosphomethylpyrimidine kinase / thiamine-phosphate diphosphorylase: Pyrde_0221.
6) Thiamin monophosphate <=> Thiamin diphosphate. ATP + Thiamin monophosphate <=> ADP + Thiamin diphosphate (R00617, EC 2.7.4.16). Catalysed by thiamine-monophosphate kinase: Pyrde_1308.

## Methionine degradation (module M00035, complete in this genome)
1) L-Methionine <=> S-Adenosyl-L-methionine. Orthophosphate + Diphosphate + S-Adenosyl-L-methionine <=> ATP + L-Methionine + H2O (R00177, EC 2.5.1.6). Catalysed by S-adenosylmethionine synthetase: Pyrde_0620.
2) S-Adenosyl-L-methionine <=> S-Adenosyl-L-homocysteine. S-Adenosyl-L-methionine + DNA cytosine <=> S-Adenosyl-L-homocysteine + 5-Methylcytosine in DNA (R04858, EC 2.1.1.37). Catalysed by DNA (cytosine-5)-methyltransferase 1: Pyrde_1216.
3) S-Adenosyl-L-homocysteine <=> L-Homocysteine. S-Adenosyl-L-homocysteine + H2O <=> Adenosine + L-Homocysteine (R00192, EC 3.13.2.1). Catalysed by adenosylhomocysteinase: Pyrde_1213.
4) L-Serine + L-Homocysteine <=> L-Cystathionine. L-Serine + L-Homocysteine <=> L-Cystathionine + H2O (R01290, EC 4.2.1.22). Catalysed by cysteine synthase / O-phosphoserine sulfhydrylase / cystathionine beta-synthase: Pyrde_0768.

## Adenine ribonucleotide biosynthesis, IMP => ADP,ATP (module M00049, complete in this genome)
1) IMP <=> N6-(1,2-Dicarboxyethyl)-AMP. GTP + IMP + L-Aspartate <=> GDP + Orthophosphate + N6-(1,2-Dicarboxyethyl)-AMP (R01135, EC 6.3.4.4). Catalysed by adenylosuccinate synthase: Pyrde_0791.
2) N6-(1,2-Dicarboxyethyl)-AMP <=> AMP. N6-(1,2-Dicarboxyethyl)-AMP <=> Fumarate + AMP (R01083, EC 4.3.2.2). Catalysed by adenylosuccinate lyase: Pyrde_0789.
3) AMP <=> ADP. ATP + AMP <=> 2 ADP (R00127, EC 2.7.4.3). Catalysed by adenylate kinase: Pyrde_0999; adenylate kinase: Pyrde_0057.
4) ADP <=> ATP. ATP + NDP <=> ADP + Nucleoside triphosphate (R00331, EC 2.7.4.6). Catalysed by nucleoside-diphosphate kinase: Pyrde_2011.

## Glycine cleavage system (module M00621, complete in this genome)
1) Glycine + Lipoylprotein <=> [Protein]-S8-aminomethyldihydrolipoyllysine + CO2 (R03425, EC 1.4.4.2). Catalysed by glycine cleavage system P protein (glycine dehydrogenase) subunit 1: Pyrde_1179; glycine cleavage system P protein (glycine dehydrogenase) subunit 2: Pyrde_1178.
2) [Protein]-S8-aminomethyldihydrolipoyllysine + Tetrahydrofolate <=> Dihydrolipoylprotein + 5,10-Methylenetetrahydrofolate + Ammonia (R04125, EC 2.1.2.10). Catalysed by glycine cleavage system T protein (aminomethyltransferase): Pyrde_1561.
3) Dihydrolipoylprotein <=> Lipoylprotein. Dihydrolipoylprotein + NAD+ <=> Lipoylprotein + NADH + H+ (R03815, EC 1.8.1.4). Catalysed by dihydrolipoyl dehydrogenase: Pyrde_0940.
4) From the substrate of step 2: Glycine + Tetrahydrofolate <=> Ammonia + 5,10-Methylenetetrahydrofolate. Glycine + Tetrahydrofolate + NAD+ <=> 5,10-Methylenetetrahydrofolate + Ammonia + CO2 + NADH + H+ (R01221, EC 1.4.1.27). Catalysed by glycine cleavage system P protein (glycine dehydrogenase) subunit 1: Pyrde_1179; glycine cleavage system P protein (glycine dehydrogenase) subunit 2: Pyrde_1178; dihydrolipoyl dehydrogenase: Pyrde_0940; glycine cleavage system T protein (aminomethyltransferase): Pyrde_1561; glycine cleavage system H protein: Pyrde_1470.

## Leucine biosynthesis, 2-oxoisovalerate => 2-oxoisocaproate (module M00432, complete in this genome)
1) 3-Methyl-2-oxobutanoic acid + Acetyl-CoA <=> alpha-Isopropylmalate. alpha-Isopropylmalate + CoA <=> Acetyl-CoA + 3-Methyl-2-oxobutanoic acid + H2O (R01213, EC 2.3.3.13). Catalysed by 2-isopropylmalate synthase: Pyrde_0753, Pyrde_1737, Pyrde_1931.
2) alpha-Isopropylmalate => (2R,3S)-3-Isopropylmalate. alpha-Isopropylmalate <=> 2-Isopropylmaleate + H2O (R03968, EC 4.2.1.33). Catalysed by 3-isopropylmalate/(R)-2-methylmalate dehydratase large subunit: Pyrde_1538, Pyrde_1933; 3-isopropylmalate/(R)-2-methylmalate dehydratase small subunit: Pyrde_1537, Pyrde_1926. Then: (2R,3S)-3-Isopropylmalate <=> 2-Isopropylmaleate + H2O (R04001, EC 4.2.1.33). Catalysed by 3-isopropylmalate/(R)-2-methylmalate dehydratase large subunit: Pyrde_1538, Pyrde_1933; 3-isopropylmalate/(R)-2-methylmalate dehydratase small subunit: Pyrde_1537, Pyrde_1926.
3) (2R,3S)-3-Isopropylmalate <=> 4-Methyl-2-oxopentanoate. (2R,3S)-3-Isopropylmalate + NAD+ <=> (2S)-2-Isopropyl-3-oxosuccinate + NADH + H+ (R04426, EC 1.1.1.85). Catalysed by 3-isopropylmalate dehydrogenase: Pyrde_1932. Then: 4-Methyl-2-oxopentanoate + CO2 <=> (2S)-2-Isopropyl-3-oxosuccinate (R01652). Non-enzymatic.

## C10-C20 isoprenoid biosynthesis, bacteria (module M00364, complete in this genome)
1) Dimethylallyl diphosphate + Isopentenyl diphosphate <=> Geranyl diphosphate. Dimethylallyl diphosphate + Isopentenyl diphosphate <=> Diphosphate + Geranyl diphosphate (R01658, EC 2.5.1.1). Catalysed by geranylgeranyl diphosphate synthase, type I: Pyrde_2021.
2) Geranyl diphosphate + Isopentenyl diphosphate <=> trans,trans-Farnesyl diphosphate. Geranyl diphosphate + Isopentenyl diphosphate <=> Diphosphate + trans,trans-Farnesyl diphosphate (R02003, EC 2.5.1.10). Catalysed by geranylgeranyl diphosphate synthase, type I: Pyrde_2021.
3) trans,trans-Farnesyl diphosphate + Isopentenyl diphosphate <=> Geranylgeranyl diphosphate. trans,trans-Farnesyl diphosphate + Isopentenyl diphosphate <=> Diphosphate + Geranylgeranyl diphosphate (R02061, EC 2.5.1.29). Catalysed by geranylgeranyl diphosphate synthase, type I: Pyrde_2021.

## Pentose phosphate pathway, archaea, fructose-6P => ribose-5P (module M00580, complete in this genome)
1) D-Fructose 6-phosphate <=> D-arabino-Hex-3-ulose 6-phosphate. D-arabino-Hex-3-ulose 6-phosphate <=> D-Fructose 6-phosphate (R05339, EC 5.3.1.27). Catalysed by 6-phospho-3-hexuloisomerase: Pyrde_1086; 3-hexulose-6-phosphate synthase / 6-phospho-3-hexuloisomerase: Pyrde_0680.
2) D-arabino-Hex-3-ulose 6-phosphate <=> D-Ribulose 5-phosphate. D-Ribulose 5-phosphate + Formaldehyde <=> D-arabino-Hex-3-ulose 6-phosphate (R05338, EC 4.1.2.43). Catalysed by 3-hexulose-6-phosphate synthase / 6-phospho-3-hexuloisomerase: Pyrde_0680.
3) D-Ribulose 5-phosphate <=> D-Ribose 5-phosphate. D-Ribose 5-phosphate <=> D-Ribulose 5-phosphate (R01056, EC 5.3.1.6). Catalysed by ribose 5-phosphate isomerase A: Pyrde_0985.

## Pyruvate oxidation, pyruvate => acetyl-CoA (module M00307, complete in this genome)
1) Pyruvate + Thiamin diphosphate => 2-(alpha-Hydroxyethyl)thiamine diphosphate. Pyruvate + Thiamin diphosphate <=> 2-(alpha-Hydroxyethyl)thiamine diphosphate + CO2 (R00014, EC 2.2.1.6). Catalysed by acetolactate synthase I/II/III large subunit: Pyrde_1930; acetolactate synthase II small subunit: Pyrde_1929.
2) 2-(alpha-Hydroxyethyl)thiamine diphosphate + Enzyme N6-(lipoyl)lysine => [Dihydrolipoyllysine-residue acetyltransferase] S-acetyldihydrolipoyllysine + Thiamin diphosphate. Reaction R03270. No gene is listed for this step.
3) [Dihydrolipoyllysine-residue acetyltransferase] S-acetyldihydrolipoyllysine => Acetyl-CoA + Enzyme N6-(dihydrolipoyl)lysine. Reaction R02569. No gene is listed for this step.
Alternative to steps 1-3: Pyruvate <=> Acetyl-CoA. Pyruvate + CoA + NAD+ <=> Acetyl-CoA + CO2 + NADH + H+ (R00209, EC 1.2.1.104). Catalysed by dihydrolipoyl dehydrogenase: Pyrde_0940. Alternatively: 2 Reduced ferredoxin + Acetyl-CoA + CO2 + 2 H+ <=> 2 Oxidized ferredoxin + Pyruvate + CoA (R01196, EC 1.2.7.1, 1.2.7.11). Catalysed by pyruvate ferredoxin oxidoreductase alpha subunit: Pyrde_0268, Pyrde_1448; pyruvate ferredoxin oxidoreductase beta subunit: Pyrde_0267, Pyrde_1449; pyruvate ferredoxin oxidoreductase delta subunit: Pyrde_0269, Pyrde_1447; pyruvate ferredoxin oxidoreductase gamma subunit: Pyrde_0270, Pyrde_1446; 2-oxoglutarate/2-oxoacid ferredoxin oxidoreductase subunit alpha: Pyrde_1713; 2-oxoglutarate/2-oxoacid ferredoxin oxidoreductase subunit beta: Pyrde_1714.
4) Enzyme N6-(dihydrolipoyl)lysine <=> Enzyme N6-(lipoyl)lysine. Enzyme N6-(dihydrolipoyl)lysine + NAD+ <=> Enzyme N6-(lipoyl)lysine + NADH + H+ (R07618, EC 1.8.1.4). Catalysed by dihydrolipoyl dehydrogenase: Pyrde_0940.

## Arginine biosynthesis, ornithine => arginine (module M00844, complete in this genome)
1) Carbamoyl phosphate + L-Ornithine <=> L-Citrulline. Carbamoyl phosphate + L-Ornithine <=> Orthophosphate + L-Citrulline (R01398, EC 2.1.3.3). Catalysed by ornithine carbamoyltransferase: Pyrde_1124.
2) L-Citrulline + L-Aspartate <=> N-(L-Arginino)succinate. ATP + L-Citrulline + L-Aspartate <=> AMP + Diphosphate + N-(L-Arginino)succinate (R01954, EC 6.3.4.5). Catalysed by argininosuccinate synthase: Pyrde_0374.
3) N-(L-Arginino)succinate <=> L-Arginine + Fumarate. N-(L-Arginino)succinate <=> Fumarate + L-Arginine (R01086, EC 4.3.2.1). Catalysed by argininosuccinate lyase: Pyrde_0373.

## Glycolysis (Embden-Meyerhof pathway), glucose => pyruvate (module M00001, partly present)
1) alpha-D-Glucose <=> alpha-D-Glucose 6-phosphate. Reaction R01786 or R02189 or R09085. No gene is listed for this step.
2) alpha-D-Glucose 6-phosphate <=> D-Fructose 6-phosphate (R13199, EC 5.3.1.9). Catalysed by glucose/mannose-6-phosphate isomerase: Pyrde_0899.
3) D-Fructose 6-phosphate <=> D-Fructose 1,6-bisphosphate. Reaction R00756 or R05805. No gene is listed for this step.
4) D-Fructose 1,6-bisphosphate <=> Glycerone phosphate + D-Glyceraldehyde 3-phosphate (R01068, EC 4.1.2.13). Catalysed by fructose 1,6-bisphosphate aldolase/phosphatase: Pyrde_0050.
5) Glycerone phosphate <=> D-Glyceraldehyde 3-phosphate. Reaction R01015 (Pyrde_0049), as in step 1 of module M00002.
6) D-Glyceraldehyde 3-phosphate <=> 3-Phospho-D-glyceroyl phosphate. Reaction R01061 (Pyrde_1673), as in step 2 of module M00002. Alternatively: Reaction R01063 (Pyrde_1673), as in step 2 of module M00002.
7) 3-Phospho-D-glyceroyl phosphate <=> 3-Phospho-D-glycerate. Reaction R01512 (Pyrde_1674), as in step 3 of module M00002.
Alternative to steps 6-7: D-Glyceraldehyde 3-phosphate <=> 3-Phospho-D-glycerate. Reaction R07159 (Pyrde_0538), as in the alternative to steps 2-3 of module M00002.
8) 3-Phospho-D-glycerate <=> 2-Phospho-D-glycerate. Reaction R01518 (Pyrde_1131), as in step 4 of module M00002.
9) 2-Phospho-D-glycerate <=> Phosphoenolpyruvate. Reaction R00658 (Pyrde_1645), as in step 5 of module M00002.
10) Phosphoenolpyruvate <=> Pyruvate. Reaction R00200 (Pyrde_1716), as in step 6 of module M00002.

## Reductive pentose phosphate cycle (Calvin cycle) (module M00165, partly present)
1) CO2 + D-Ribulose 1,5-bisphosphate <=> 3-Phospho-D-glycerate. D-Ribulose 1,5-bisphosphate + CO2 + H2O <=> 2 3-Phospho-D-glycerate (R00024, EC 4.1.1.39). Catalysed by ribulose-bisphosphate carboxylase large chain: Pyrde_1506.
2) 3-Phospho-D-glycerate <=> 3-Phospho-D-glyceroyl phosphate. Reaction R01512 (Pyrde_1674), as in step 3 of module M00002.
3) 3-Phospho-D-glyceroyl phosphate <=> D-Glyceraldehyde 3-phosphate. Reaction R01061 (Pyrde_1673), as in step 2 of module M00002. Alternatively: Reaction R01063 (Pyrde_1673), as in step 2 of module M00002.
4) D-Glyceraldehyde 3-phosphate <=> Glycerone phosphate. Reaction R01015 (Pyrde_0049), as in step 1 of module M00002.
5) D-Glyceraldehyde 3-phosphate + Glycerone phosphate <=> D-Fructose 1,6-bisphosphate. Reaction R01068 (Pyrde_0050), as in step 4 of module M00001.
6) D-Fructose 1,6-bisphosphate <=> D-Fructose 6-phosphate. D-Fructose 1,6-bisphosphate + H2O <=> D-Fructose 6-phosphate + Orthophosphate (R00762, EC 3.1.3.11). Catalysed by fructose 1,6-bisphosphate aldolase/phosphatase: Pyrde_0050.
7) D-Fructose 6-phosphate + D-Glyceraldehyde 3-phosphate <=> D-Erythrose 4-phosphate + D-Xylulose 5-phosphate (R01067, EC 2.2.1.1). Catalysed by transketolase: Pyrde_0944, Pyrde_0945.
8) D-Erythrose 4-phosphate + Glycerone phosphate <=> Sedoheptulose 1,7-bisphosphate. Reaction R01829. No gene is listed for this step.
9) From the product of step 7: D-Erythrose 4-phosphate + D-Fructose 6-phosphate <=> Sedoheptulose 7-phosphate + D-Glyceraldehyde 3-phosphate. Reaction R08575. No gene is listed for this step.
10) From the product of step 8: Sedoheptulose 1,7-bisphosphate <=> Sedoheptulose 7-phosphate. Reaction R01845. No gene is listed for this step.
11) Sedoheptulose 7-phosphate + D-Glyceraldehyde 3-phosphate <=> D-Ribose 5-phosphate + D-Xylulose 5-phosphate (R01641, EC 2.2.1.1). Catalysed by transketolase: Pyrde_0944, Pyrde_0945.
12) D-Ribose 5-phosphate <=> D-Ribulose 5-phosphate. Reaction R01056 (Pyrde_0985), as in step 3 of module M00580.
13) From the product of step 11: D-Xylulose 5-phosphate <=> D-Ribulose 5-phosphate. Reaction R01529. No gene is listed for this step.
14) D-Ribulose 5-phosphate <=> D-Ribulose 1,5-bisphosphate. Reaction R01523. No gene is listed for this step.
